Pathway: Metabolic pathways - Paenibacillus crassostreae (part 6 of 7)
KEGG pathway pcx01100
Organism: Paenibacillus crassostreae (Prokaryotes > Bacteria > Bacilli > Paenibacillus)
Genes are placed on KEGG's reference pathway by orthology. The organism may not use every step.
Only part of this genome's gene assignments is listed here.

[Further reactions]
  (S)-3-Methyl-2-oxopentanoic acid <=> [Dihydrolipoyllysine-residue (2-methylpropanoyl)transferase] S-(2-methylbutanoyl)dihydrolipoyllysine. (S)-3-Methyl-2-oxopentanoic acid + Enzyme N6-(lipoyl)lysine <=> [Dihydrolipoyllysine-residue (2-methylpropanoyl)transferase] S-(2-methylbutanoyl)dihydrolipoyllysine + CO2 (R04225, EC 1.2.4.4). Catalysed by 2-oxoisovalerate dehydrogenase E1 component subunit alpha: LPB68_03925; 2-oxoisovalerate dehydrogenase E1 component subunit beta: LPB68_03920.
  (S)-2-Methylbutanoyl-CoA <=> [Dihydrolipoyllysine-residue (2-methylpropanoyl)transferase] S-(2-methylbutanoyl)dihydrolipoyllysine. (S)-2-Methylbutanoyl-CoA + Enzyme N6-(dihydrolipoyl)lysine <=> CoA + [Dihydrolipoyllysine-residue (2-methylpropanoyl)transferase] S-(2-methylbutanoyl)dihydrolipoyllysine (R03174, EC 2.3.1.168). Catalysed by 2-oxoisovalerate dehydrogenase E2 component (dihydrolipoyl transacylase): LPB68_03915.
  alpha-D-Glucose <=> D-Fructose (R00878, EC 5.3.1.5). Catalysed by xylose isomerase: LPB68_15490.
  D-Fructose <=> D-Fructose 6-phosphate. ATP + D-Fructose <=> ADP + D-Fructose 6-phosphate (R00760, EC 2.7.1.4). Catalysed by fructokinase: LPB68_07460, LPB68_19135.
  D-Fructose 1-phosphate <=> Glycerone phosphate. D-Fructose 1-phosphate <=> Glycerone phosphate + D-Glyceraldehyde (R02568, EC 4.1.2.13). Catalysed by fructose-bisphosphate aldolase, class II: LPB68_11405.
  alpha-D-Glucose <=> beta-D-Glucose (R01602, EC 5.1.3.3). Catalysed by aldose 1-epimerase: LPB68_01535.
  beta-D-Glucose <=> beta-D-Glucose 6-phosphate. ATP + beta-D-Glucose <=> ADP + beta-D-Glucose 6-phosphate (R01600, EC 2.7.1.2). Catalysed by glucokinase: LPB68_00565, LPB68_11170.
  alpha-D-Glucose 6-phosphate <=> alpha-D-Glucose. Protein N(pi)-phospho-L-histidine + D-Glucose <=> Protein histidine + alpha-D-Glucose 6-phosphate (R02738, EC 2.7.1.199). Catalysed by glucose PTS system EIICBA or EIICB component: LPB68_04615, LPB68_06095.
  CTP <=> CMP. CTP + H2O <=> CMP + Diphosphate (R00515, EC 3.6.1.-). Catalysed by nucleoside triphosphate pyrophosphatase: LPB68_06555.
  Cytidine <=> Uridine. Cytidine + H2O <=> Uridine + Ammonia (R01878, EC 3.5.4.5). Catalysed by cytidine deaminase: LPB68_05465.
  Cytidine <=> Cytosine. Cytidine + Orthophosphate <=> Cytosine + alpha-D-Ribose 1-phosphate (R02296, EC 2.4.2.2). Catalysed by pyrimidine-nucleoside phosphorylase: deoA; purine/pyrimidine-nucleoside phosphorylase: LPB68_08030.
  CMP <=> Cytidine. ATP + Cytidine <=> ADP + CMP (R00513, EC 2.7.1.48). Catalysed by uridine kinase: LPB68_10665.
  CMP <=> Cytidine. UTP + Cytidine <=> UDP + CMP (R00516). Catalysed by uridine kinase: LPB68_10665.
  CMP <=> Cytidine. GTP + Cytidine <=> GDP + CMP (R00517, EC 2.7.1.48). Catalysed by uridine kinase: LPB68_10665.
  CMP <=> Cytidine. dATP + Cytidine <=> dADP + CMP (R01548). Catalysed by uridine kinase: LPB68_10665.
  CMP <=> Cytidine. dGTP + Cytidine <=> dGDP + CMP (R02091). Catalysed by uridine kinase: LPB68_10665.
  CMP <=> Cytidine. dCTP + Cytidine <=> dCDP + CMP (R02371). Catalysed by uridine kinase: LPB68_10665.
  CMP <=> Cytidine. dUTP + Cytidine <=> dUDP + CMP (R02372). Catalysed by uridine kinase: LPB68_10665.
  CDP <=> CMP. ATP + CMP <=> ADP + CDP (R00512, EC 2.7.4.25). Catalysed by CMP/dCMP kinase: LPB68_03655.
  dUDP <=> dUMP. ATP + dUMP <=> ADP + dUDP (R02098, EC 2.7.4.9). Catalysed by dTMP kinase: LPB68_11865.
  dUMP <=> dCMP. dCMP + H2O <=> dUMP + Ammonia (R01663, EC 3.5.4.12). Catalysed by dCMP deaminase: LPB68_05680.
  dUTP <=> UTP. UTP + Formate <=> dUTP + CO2 + H2O (R11635, EC 1.1.98.6). Catalysed by ribonucleoside-triphosphate reductase (formate): LPB68_09665.
  CTP <=> dCTP. CTP + Formate <=> dCTP + CO2 + H2O (R11636, EC 1.1.98.6). Catalysed by ribonucleoside-triphosphate reductase (formate): LPB68_09665.
  L-Serine <=> D-Serine (R00589, EC 5.1.1.10). Catalysed by amino-acid racemase: LPB68_20845.
  L-Serine <=> 5,10-Methylenetetrahydromethanopterin. L-Serine + 5,6,7,8-Tetrahydromethanopterin <=> 5,10-Methylenetetrahydromethanopterin + Glycine + H2O (R09099, EC 2.1.2.1). Catalysed by glycine hydroxymethyltransferase: LPB68_13915.
  Chitobiose <=> N-Acetyl-D-glucosamine. Chitobiose + H2O <=> 2 N-Acetyl-D-glucosamine (R00022, EC 3.2.1.52). Catalysed by beta-N-acetylhexosaminidase: LPB68_20700.
  Uroporphyrinogen I <=> Coproporphyrinogen I. Uroporphyrinogen I <=> Coproporphyrinogen I + 4 CO2 (R04972, EC 4.1.1.37). Catalysed by uroporphyrinogen decarboxylase: LPB68_18375.
  Heme <=> Heme O. Heme + H2O + trans,trans-Farnesyl diphosphate <=> Heme O + Diphosphate (R07411, EC 2.5.1.141). Catalysed by heme o synthase: LPB68_08905.
  Heme O <=> Heme A. Heme O + H2O + 2 Acceptor <=> Heme A + 2 Reduced acceptor (R07412, EC 1.17.99.9). Catalysed by heme a synthase: LPB68_07095.
  L-Proline <=> Hydroxyproline. L-Proline + 2-Oxoglutarate + Oxygen <=> Hydroxyproline + Succinate + CO2 (R01252, EC 1.14.11.2). Catalysed by prolyl 4-hydroxylase: LPB68_11025.
  Hydroxyproline <=> L-1-Pyrroline-3-hydroxy-5-carboxylate. Hydroxyproline + NAD+ <=> L-1-Pyrroline-3-hydroxy-5-carboxylate + NADH + H+ (R03291, EC 1.5.1.2). Catalysed by pyrroline-5-carboxylate reductase: LPB68_03105.
  Hydroxyproline <=> L-1-Pyrroline-3-hydroxy-5-carboxylate. Hydroxyproline + NADP+ <=> L-1-Pyrroline-3-hydroxy-5-carboxylate + NADPH + H+ (R03293, EC 1.5.1.2). Catalysed by pyrroline-5-carboxylate reductase: LPB68_03105.
  alpha-D-Ribose 1-phosphate <=> D-Ribose 5-phosphate (R01057, EC 5.4.2.2). Catalysed by phosphoglucomutase: LPB68_14030.
  UMP <=> UTP. UTP + H2O <=> UMP + Diphosphate (R00662, EC 3.6.1.-). Catalysed by nucleoside triphosphate pyrophosphatase: LPB68_06555.
  UMP <=> Uracil. UMP + Diphosphate <=> Uracil + 5-Phospho-alpha-D-ribose 1-diphosphate (R00966, EC 2.4.2.9). Catalysed by uracil phosphoribosyltransferase: LPB68_13920; pyrimidine operon attenuation protein / uracil phosphoribosyltransferase: LPB68_05105.
  UMP <=> Uridine. UTP + Uridine <=> UDP + UMP (R00967). Catalysed by uridine kinase: LPB68_10665.
  UMP <=> Uridine. GTP + Uridine <=> GDP + UMP (R00968, EC 2.7.1.48). Catalysed by uridine kinase: LPB68_10665.
  UMP <=> Uridine. ITP + Uridine <=> IDP + UMP (R00970). Catalysed by uridine kinase: LPB68_10665.
  UMP <=> Uridine. dGTP + Uridine <=> dGDP + UMP (R01880). Catalysed by uridine kinase: LPB68_10665.
  UMP <=> Uridine. dTTP + Uridine <=> dTDP + UMP (R02097). Catalysed by uridine kinase: LPB68_10665.
  UMP <=> Uridine. dCTP + Uridine <=> dCDP + UMP (R02327). Catalysed by uridine kinase: LPB68_10665.
  UMP <=> Uridine. dUTP + Uridine <=> dUDP + UMP (R02332). Catalysed by uridine kinase: LPB68_10665.
  Thiamin diphosphate <=> Thiamin monophosphate. Thiamin diphosphate + H2O <=> Thiamin monophosphate + Orthophosphate (R00615, EC 3.6.1.-). Catalysed by ribosome biogenesis GTPase / thiamine phosphate phosphatase: LPB68_00980, LPB68_04400, LPB68_20350.
  Thiamin diphosphate <=> Thiamin triphosphate. Thiamin diphosphate + ADP <=> Thiamin triphosphate + AMP (R11319, EC 2.7.4.3). Catalysed by adenylate kinase: LPB68_14915.
  Inositol 1-phosphate <=> myo-Inositol. Inositol 1-phosphate + H2O <=> myo-Inositol + Orthophosphate (R01185, EC 3.1.3.25). Catalysed by myo-inositol-1(or 4)-monophosphatase: LPB68_15980.
  myo-Inositol <=> 2,4,6/3,5-Pentahydroxycyclohexanone. myo-Inositol + NAD+ <=> 2,4,6/3,5-Pentahydroxycyclohexanone + NADH + H+ (R01183, EC 1.1.1.18). Catalysed by myo-inositol 2-dehydrogenase / D-chiro-inositol 1-dehydrogenase: LPB68_13510.
  D-Tagaturonate <=> D-Fructuronate (R11624, EC 5.1.2.7). Catalysed by tagaturonate epimerase: LPB68_19175.
  Links Menaquinol and Menaquinone. 2 Menaquinol + Oxygen + n H+ <=> 2 Menaquinone + 2 H2O + n H+ (R09492, EC 7.1.1.5). Catalysed by cytochrome aa3-600 menaquinol oxidase subunit II: LPB68_17525; cytochrome aa3-600 menaquinol oxidase subunit I: LPB68_17520; cytochrome aa3-600 menaquinol oxidase subunit III: LPB68_17515; cytochrome aa3-600 menaquinol oxidase subunit IV: LPB68_17510.
  Menaquinone <=> Menaquinol. Menaquinone + H+ + NADH <=> Menaquinol + NAD+ (R02964, EC 1.6.5.2). Catalysed by NAD(P)H dehydrogenase (quinone): LPB68_07960.
  2-Polyprenyl-6-methoxy-1,4-benzoquinone <=> 2-Polyprenyl-3-methyl-6-methoxy-1,4-benzoquinone. 2-Polyprenyl-6-methoxy-1,4-benzoquinone + S-Adenosyl-L-methionine <=> 2-Polyprenyl-3-methyl-6-methoxy-1,4-benzoquinone + S-Adenosyl-L-homocysteine (R08774). Catalysed by demethylmenaquinone methyltransferase / 2-methoxy-6-polyprenyl-1,4-benzoquinol methylase: LPB68_03560.
  Links Ubiquinol and Ubiquinone. 2 Ubiquinol + Oxygen + 4 H+ <=> 2 Ubiquinone + 2 H2O + 4 H+ (R11325, EC 7.1.1.7). Catalysed by cytochrome bd ubiquinol oxidase subunit I: LPB68_13420; cytochrome bd ubiquinol oxidase subunit II: LPB68_13425.
  meso-2,6-Diaminoheptanedioate <=> UDP-N-acetylmuramoyl-L-alanyl-gamma-D-glutamyl-meso-2,6-diaminopimelate. ATP + UDP-N-acetylmuramoyl-L-alanyl-D-glutamate + meso-2,6-Diaminoheptanedioate <=> ADP + Orthophosphate + UDP-N-acetylmuramoyl-L-alanyl-gamma-D-glutamyl-meso-2,6-diaminopimelate (R02788, EC 6.3.2.13). Catalysed by UDP-N-acetylmuramoyl-L-alanyl-D-glutamate--2,6-diaminopimelate ligase: LPB68_01670, LPB68_05240.
  UDP-N-acetylmuramoyl-L-alanyl-gamma-D-glutamyl-meso-2,6-diaminopimelate <=> UDP-N-acetylmuramoyl-L-alanyl-D-glutamyl-6-carboxy-L-lysyl-D-alanyl-D-alanine. ATP + UDP-N-acetylmuramoyl-L-alanyl-gamma-D-glutamyl-meso-2,6-diaminopimelate + D-Alanyl-D-alanine <=> ADP + Orthophosphate + UDP-N-acetylmuramoyl-L-alanyl-D-glutamyl-6-carboxy-L-lysyl-D-alanyl-D-alanine (R04617, EC 6.3.2.10). Catalysed by UDP-N-acetylmuramoyl-tripeptide--D-alanyl-D-alanine ligase: LPB68_05235.
  UDP-N-acetylmuramoyl-L-alanyl-D-glutamyl-6-carboxy-L-lysyl-D-alanyl-D-alanine <=> Undecaprenyl-diphospho-N-acetylmuramoyl-L-alanyl-D-glutamyl-meso-2,6-diaminopimeloyl-D-alanyl-D-alanine. UDP-N-acetylmuramoyl-L-alanyl-D-glutamyl-6-carboxy-L-lysyl-D-alanyl-D-alanine + di-trans,poly-cis-Undecaprenyl phosphate <=> UMP + Undecaprenyl-diphospho-N-acetylmuramoyl-L-alanyl-D-glutamyl-meso-2,6-diaminopimeloyl-D-alanyl-D-alanine (R05630, EC 2.7.8.13). Catalysed by phospho-N-acetylmuramoyl-pentapeptide-transferase: LPB68_05230.
  Undecaprenyl-diphospho-N-acetylmuramoyl-L-alanyl-D-glutamyl-meso-2,6-diaminopimeloyl-D-alanyl-D-alanine <=> Undecaprenyl-diphospho-N-acetylmuramoyl-(N-acetylglucosamine)-L-alanyl-D-glutamyl-meso-2,6-diaminopimeloyl-D-alanyl-D-alanine. Undecaprenyl-diphospho-N-acetylmuramoyl-L-alanyl-D-glutamyl-meso-2,6-diaminopimeloyl-D-alanyl-D-alanine + UDP-N-acetyl-alpha-D-glucosamine <=> Undecaprenyl-diphospho-N-acetylmuramoyl-(N-acetylglucosamine)-L-alanyl-D-glutamyl-meso-2,6-diaminopimeloyl-D-alanyl-D-alanine + UDP (R05032, EC 2.4.1.227). Catalysed by UDP-N-acetylglucosamine--N-acetylmuramyl-(pentapeptide) pyrophosphoryl-undecaprenol N-acetylglucosamine transferase: LPB68_05215, LPB68_09910.
  Cellobiose <=> D-Glucose. Cellobiose + H2O <=> 2 D-Glucose (R00306, EC 3.2.1.21). Catalysed by beta-glucosidase: LPB68_01420, LPB68_10980, LPB68_12425, LPB68_12430, LPB68_12445, LPB68_12455, LPB68_16850, LPB68_19225.
  Cellobiose <=> D-Glucose 1-phosphate. Cellobiose + Orthophosphate <=> D-Glucose 1-phosphate + D-Glucose (R00952, EC 2.4.1.20). Catalysed by cellobiose phosphorylase: LPB68_07250.
  Cellulose <=> Cellodextrin. Cellulose + H2O <=> Cellulose + Cellodextrin (R11307, EC 3.2.1.4). Catalysed by endoglucanase: LPB68_13405, LPB68_20605.
  Cellodextrin <=> Cellobiose. Cellodextrin + (n-2) H2O <=> (n-2) D-Glucose + Cellobiose (R02887, EC 3.2.1.21). Catalysed by beta-glucosidase: LPB68_01420, LPB68_10980, LPB68_12425, LPB68_12430, LPB68_12445, LPB68_12455, LPB68_16850, LPB68_19225.
  Cellodextrin <=> Cellobiose (R11308, EC 3.2.1.4). Catalysed by endoglucanase: LPB68_13405, LPB68_20605.
  beta-D-Glucoside <=> D-Glucose. beta-D-Glucoside + H2O <=> D-Glucose + ROH (R03527, EC 3.2.1.21). Catalysed by beta-glucosidase: LPB68_01420, LPB68_10980, LPB68_12425, LPB68_12430, LPB68_12445, LPB68_12455, LPB68_16850, LPB68_19225.
  D-Glucuronolactone <=> D-Glucarate. D-Glucuronolactone + NAD+ + 2 H2O <=> D-Glucarate + NADH + H+ (R02957, EC 1.2.1.3). Catalysed by aldehyde dehydrogenase (NAD+): LPB68_01350.
  L-Xylulose <=> L-Xylulose 1-phosphate. ATP + L-Xylulose <=> ADP + L-Xylulose 1-phosphate (R01902, EC 2.7.1.5). Catalysed by rhamnulokinase: LPB68_18990.
  L-Arabinose <=> L-Ribulose (R01761, EC 5.3.1.4). Catalysed by L-arabinose isomerase: LPB68_02900.
  O-Succinyl-L-homoserine <=> 2-Oxobutanoate. O-Succinyl-L-homoserine + H2O <=> 2-Oxobutanoate + Succinate + Ammonia (R00999, EC 2.5.1.48). Catalysed by cystathionine gamma-synthase: LPB68_07440.
  O-Succinyl-L-homoserine <=> L-Homocysteine. O-Succinyl-L-homoserine + Hydrogen sulfide <=> L-Homocysteine + Succinate (R01288, EC 2.5.1.48). Catalysed by cystathionine gamma-synthase: LPB68_07440.
  Adenosyl cobyrinate hexaamide <=> Adenosyl cobinamide. Adenosyl cobyrinate hexaamide + (R)-1-Aminopropan-2-ol <=> Adenosyl cobinamide + H2O (R05226, EC 3.5.1.90). Catalysed by adenosylcobinamide hydrolase: LPB68_07845.
  Indole-3-acetaldehyde <=> Indole-3-acetate. Indole-3-acetaldehyde + NAD+ + H2O <=> Indole-3-acetate + NADH + H+ (R02678, EC 1.2.1.3). Catalysed by aldehyde dehydrogenase (NAD+): LPB68_01350.
  (Indol-3-yl)acetamide <=> Indole-3-acetate. (Indol-3-yl)acetamide + H2O <=> Indole-3-acetate + Ammonia (R03096, EC 3.5.1.4). Catalysed by amidase: LPB68_01250, LPB68_05595, LPB68_05850, LPB68_13690.
  3-Hydroxyanthranilate <=> Cinnavalininate. 2 3-Hydroxyanthranilate + 4 Oxygen <=> Cinnavalininate + 2 Superoxide + 2 Hydrogen peroxide + 2 H+ (R02670, EC 1.11.1.6). Catalysed by catalase: LPB68_17110, LPB68_18890.
  Nicotinate D-ribonucleotide <=> Nicotinate. Nicotinate D-ribonucleotide + Diphosphate + ADP + Orthophosphate <=> Nicotinate + 5-Phospho-alpha-D-ribose 1-diphosphate + ATP + H2O + H+ (R01724, EC 6.3.4.21). Catalysed by nicotinate phosphoribosyltransferase: LPB68_20275.
  Nicotinate D-ribonucleoside <=> Nicotinate. Nicotinate D-ribonucleoside + Orthophosphate <=> Nicotinate + alpha-D-Ribose 1-phosphate + H+ (R02295, EC 2.4.2.1). Catalysed by purine-nucleoside phosphorylase: LPB68_03130.
  NAD+ <=> NADP+. ATP + NAD+ <=> ADP + NADP+ (R00104, EC 2.7.1.23). Catalysed by NAD+ kinase: LPB68_15915.
  NAD+ <=> Nicotinamide. NAD+ + Histone N6-acetyl-L-lysine + H2O <=> Nicotinamide + Histone-L-lysine + O-Acetyl-ADP-ribose + H+ (R10633, EC 2.3.1.286). Catalysed by NAD-dependent protein deacetylase/lipoamidase: LPB68_06140.
  NAD+ <=> Nicotinamide. NAD+ + Protein N6-acetyl-L-lysine + H2O <=> Nicotinamide + Protein lysine + O-Acetyl-ADP-ribose + H+ (R10634, EC 2.3.1.286). Catalysed by NAD-dependent protein deacetylase/lipoamidase: LPB68_06140.
  dGDP <=> dGTP. dGTP + Pyruvate <=> dGDP + Phosphoenolpyruvate (R01858, EC 2.7.1.40). Catalysed by pyruvate kinase: LPB68_17870.
  dGDP <=> dGMP. ATP + dGMP <=> ADP + dGDP (R02090, EC 2.7.4.8). Catalysed by guanylate kinase: LPB68_04450.
  dCDP <=> dCMP. ATP + dCMP <=> ADP + dCDP (R01665, EC 2.7.4.25). Catalysed by CMP/dCMP kinase: LPB68_03655.
  Links Enzyme N6-(lipoyl)lysine + 4-Methyl-2-oxopentanoate and [Dihydrolipoyllysine-residue (2-methylpropanoyl)transferase] S-(3-methylbutanoyl)dihydrolipoyllysine. 4-Methyl-2-oxopentanoate + Enzyme N6-(lipoyl)lysine <=> [Dihydrolipoyllysine-residue (2-methylpropanoyl)transferase] S-(3-methylbutanoyl)dihydrolipoyllysine + CO2 (R01702, EC 1.2.4.4). Catalysed by 2-oxoisovalerate dehydrogenase E1 component subunit alpha: LPB68_03925; 2-oxoisovalerate dehydrogenase E1 component subunit beta: LPB68_03920.
  1,4-beta-D-Mannan <=> D-Mannose. 1,4-beta-D-Mannan + (n-1) H2O <=> n D-Mannose (R01332, EC 3.2.1.78). Catalysed by mannan endo-1,4-beta-mannosidase: LPB68_08345, LPB68_13055.
  L-Alanine <=> Pyruvate. L-Alanine + NAD+ + H2O <=> Pyruvate + Ammonia + NADH + H+ (R00396, EC 1.4.1.1). Catalysed by alanine dehydrogenase: LPB68_13360.
  L-Alanine <=> D-Alanine (R00401, EC 5.1.1.1). Catalysed by alanine racemase: LPB68_08265.
  2,3-Dihydroxytoluene <=> 2-Hydroxy-6-keto-2,4-heptadienoate. 2,3-Dihydroxytoluene + Oxygen <=> 2-Hydroxy-6-keto-2,4-heptadienoate (R04089, EC 1.13.11.2). Catalysed by catechol 2,3-dioxygenase: LPB68_12795.
  4-Guanidinobutanamide <=> 4-Guanidinobutanoate. 4-Guanidinobutanamide + H2O <=> 4-Guanidinobutanoate + Ammonia (R03180, EC 3.5.1.4). Catalysed by amidase: LPB68_01250, LPB68_05595, LPB68_05850, LPB68_13690.
  L-Arginine <=> D-Arginine (R00567, EC 5.1.1.10). Catalysed by amino-acid racemase: LPB68_20845.
  Indole <=> L-Tryptophan. L-Serine + Indole <=> L-Tryptophan + H2O (R00674, EC 4.2.1.20). Catalysed by tryptophan synthase alpha chain: LPB68_03485; tryptophan synthase beta chain: LPB68_03490.
  Pyridoxamine phosphate <=> Pyridoxamine. ATP + Pyridoxamine <=> ADP + Pyridoxamine phosphate (R02493, EC 2.7.1.35). Catalysed by pyridoxine kinase: LPB68_18870.
  D-Gluconic acid <=> 6-Phospho-D-gluconate. ATP + D-Gluconic acid <=> ADP + 6-Phospho-D-gluconate (R01737, EC 2.7.1.12). Catalysed by gluconokinase: LPB68_19155.
  2-Dehydro-3-deoxy-D-gluconate <=> (4S)-4,6-Dihydroxy-2,5-dioxohexanoate. 2-Dehydro-3-deoxy-D-gluconate + NAD+ <=> (4S)-4,6-Dihydroxy-2,5-dioxohexanoate + NADH + H+ (R01542, EC 1.1.1.127). Catalysed by 2-dehydro-3-deoxy-D-gluconate 5-dehydrogenase: LPB68_15460.
  O-Phospho-L-serine <=> L-Cysteine. O-Phospho-L-serine + Hydrogen sulfide <=> L-Cysteine + Orthophosphate (R07274, EC 2.5.1.47). Catalysed by cysteine synthase: LPB68_11635, LPB68_13295.
  Thymine <=> Thymidine. Thymidine + Orthophosphate <=> Thymine + 2-Deoxy-D-ribose 1-phosphate (R01570, EC 2.4.2.2). Catalysed by pyrimidine-nucleoside phosphorylase: deoA; purine/pyrimidine-nucleoside phosphorylase: LPB68_08030.
  Thymidine <=> dTMP. ATP + Thymidine <=> ADP + dTMP (R01567, EC 2.7.1.21). Catalysed by thymidine kinase: LPB68_03950.
  dTTP <=> dTMP. dTTP + H2O <=> dTMP + Diphosphate (R11323, EC 3.6.1.-). Catalysed by nucleoside triphosphate pyrophosphatase: LPB68_06555.
  3-Hydroxypimeloyl-CoA <=> 3-Oxopimeloyl-CoA. 3-Hydroxypimeloyl-CoA + NAD+ <=> 3-Oxopimeloyl-CoA + NADH + H+ (R05305, EC 1.1.1.35). Catalysed by 3-hydroxyacyl-CoA dehydrogenase: LPB68_06015.
  3-Oxopimeloyl-CoA <=> Glutaryl-CoA. 3-Oxopimeloyl-CoA + CoA <=> Glutaryl-CoA + Acetyl-CoA (R05586, EC 2.3.1.16). Catalysed by acetyl-CoA acyltransferase: LPB68_06010.
  Biotin <=> Biotinyl-5'-AMP. ATP + Biotin <=> Diphosphate + Biotinyl-5'-AMP (R01074, EC 6.3.4.15). Catalysed by BirA family transcriptional regulator, biotin operon repressor / biotin---[acetyl-CoA-carboxylase] ligase: LPB68_03260.
  Biotinyl-5'-AMP <=> Holo-[carboxylase]. Biotinyl-5'-AMP + Apo-[carboxylase] <=> AMP + Holo-[carboxylase] (R05145, EC 6.3.4.15). Catalysed by BirA family transcriptional regulator, biotin operon repressor / biotin---[acetyl-CoA-carboxylase] ligase: LPB68_03260.
  Allantoate <=> (S)-Ureidoglycine. Allantoate + H2O <=> (S)-Ureidoglycine + Ammonia + CO2 (R02423, EC 3.5.3.9). Catalysed by allantoate deiminase: LPB68_13765.
  Urea-1-carboxylate <=> CO2. Urea-1-carboxylate + H2O <=> 2 CO2 + 2 Ammonia (R00005, EC 3.5.1.54). Catalysed by allophanate hydrolase: LPB68_01880.
  HCO3- <=> CO2. HCO3- + H+ <=> CO2 + H2O (R10092, EC 4.2.1.1). Catalysed by carbonic anhydrase: LPB68_02270.
  (S)-Ureidoglycine <=> Glycine. (S)-Ureidoglycine + Glyoxylate <=> Glycine + Oxalureate (R10908, EC 2.6.1.112). Catalysed by (S)-ureidoglycine---glyoxylate transaminase: LPB68_13770.
  Starch <=> Dextrin. Starch <=> Dextrin + Maltose (R02112, EC 3.2.1.1, 3.2.1.133). Catalysed by alpha-amylase: LPB68_09780, LPB68_13235; cyclomaltodextrinase / maltogenic alpha-amylase / neopullulanase: LPB68_09760.
  Cyclomaltodextrin <=> Maltodextrin. Cyclomaltodextrin + H2O <=> Maltodextrin (R03122, EC 3.2.1.54). Catalysed by cyclomaltodextrinase / maltogenic alpha-amylase / neopullulanase: LPB68_09760.
  Maltodextrin <=> Maltose. Maltodextrin + H2O <=> Maltose (R11262, EC 3.2.1.1, 3.2.1.133). Catalysed by alpha-amylase: LPB68_09780, LPB68_13235; cyclomaltodextrinase / maltogenic alpha-amylase / neopullulanase: LPB68_09760.
  Maltose <=> D-Glucose. Maltose + Orthophosphate <=> D-Glucose + beta-D-Glucose 1-phosphate (R01555, EC 2.4.1.8). Catalysed by maltose phosphorylase: LPB68_09795.
  S-Adenosyl-L-homocysteine <=> S-Inosyl-L-homocysteine. S-Adenosyl-L-homocysteine + H2O <=> S-Inosyl-L-homocysteine + Ammonia (R00193, EC 3.5.4.28). Catalysed by 5-methylthioadenosine/S-adenosylhomocysteine deaminase: LPB68_03225, LPB68_20650.
  4a-Hydroxytetrahydrobiopterin <=> Dihydrobiopterin. 4a-Hydroxytetrahydrobiopterin <=> Dihydrobiopterin + H2O (R04734, EC 4.2.1.96). Catalysed by 4a-hydroxytetrahydrobiopterin dehydratase: LPB68_11495.
  Tetrahydrobiopterin <=> 7,8-Dihydrobiopterin. Tetrahydrobiopterin + NADP+ <=> 7,8-Dihydrobiopterin + NADPH + H+ (R11765, EC 1.5.1.3). Catalysed by dihydrofolate reductase: LPB68_01965.
  Naringenin <=> Naringenin 7-O-beta-D-glucoside. Naringenin 7-O-beta-D-glucoside + H2O <=> Naringenin + beta-D-Glucose (R13081, EC 3.2.1.21). Catalysed by beta-glucosidase: LPB68_01420, LPB68_10980, LPB68_12425, LPB68_12430, LPB68_12445, LPB68_12455, LPB68_16850, LPB68_19225.
  (S)-4-Hydroxymandelonitrile <=> Dhurrin. Dhurrin + H2O <=> (S)-4-Hydroxymandelonitrile + beta-D-Glucose (R10035, EC 3.2.1.21). Catalysed by beta-glucosidase: LPB68_01420, LPB68_10980, LPB68_12425, LPB68_12430, LPB68_12445, LPB68_12455, LPB68_16850, LPB68_19225.
  N-Acylsphingosine <=> Glucosylceramide. Glucosylceramide + H2O <=> D-Glucose + N-Acylsphingosine (R01498, EC 3.2.1.45). Catalysed by glucosylceramidase: LPB68_09990.
  Reduced FMN <=> FMN. Reduced FMN + NADP+ <=> FMN + NADPH + H+ (R05706, EC 1.5.1.38). Catalysed by FMN reductase: LPB68_09680, LPB68_13185; FMN reductase (NADPH): LPB68_09840, LPB68_11040.
  Reduced FMN <=> Prenylated FMNH2. Dimethylallyl phosphate + Reduced FMN <=> Prenylated FMNH2 + Orthophosphate (R11225, EC 2.5.1.129). Catalysed by flavin prenyltransferase: LPB68_03550.
  L-Ribulose 5-phosphate <=> L-Ribulose. ATP + L-Ribulose <=> ADP + L-Ribulose 5-phosphate (R02439, EC 2.7.1.16). Catalysed by L-ribulokinase: LPB68_18290.
  Formaldehyde <=> S-(Hydroxymethyl)glutathione. Glutathione + Formaldehyde <=> S-(Hydroxymethyl)glutathione (R06982, EC 4.4.1.22). Catalysed by S-(hydroxymethyl)glutathione synthase: LPB68_21510.
  S-(Hydroxymethyl)glutathione <=> S-Formylglutathione. S-(Hydroxymethyl)glutathione + NAD+ <=> S-Formylglutathione + NADH + H+ (R06983, EC 1.1.1.284). Catalysed by S-(hydroxymethyl)glutathione dehydrogenase / alcohol dehydrogenase: LPB68_02290, LPB68_21515.
  S-Formylglutathione <=> Formate. S-Formylglutathione + H2O <=> Formate + Glutathione (R00527, EC 3.1.2.12). Catalysed by S-formylglutathione hydrolase: LPB68_21525, LPB68_21570.
  Molybdoenzyme molybdenum cofactor <=> Guanylyl molybdenum cofactor. Molybdoenzyme molybdenum cofactor + GTP <=> Guanylyl molybdenum cofactor + Diphosphate (R11581, EC 2.7.7.77). Catalysed by molybdenum cofactor guanylyltransferase: LPB68_03410.
  Molybdoenzyme molybdenum cofactor <=> Cytidylyl molybdenum cofactor. Molybdoenzyme molybdenum cofactor + CTP <=> Cytidylyl molybdenum cofactor + Diphosphate (R11582, EC 2.7.7.76). Catalysed by molybdenum cofactor cytidylyltransferase: LPB68_13705.
  Propanoate <=> Propanoyl-CoA. ATP + Propanoate + CoA <=> AMP + Diphosphate + Propanoyl-CoA (R00925, EC 6.2.1.1). Catalysed by acetyl-CoA synthetase: LPB68_04575.
  Propanoate <=> Propanoyl phosphate. ATP + Propanoate <=> ADP + Propanoyl phosphate (R01353, EC 2.7.2.1). Catalysed by acetate kinase: LPB68_03200.
  D-Tagatose 6-phosphate <=> D-Tagatose 1,6-bisphosphate. D-Tagatose 6-phosphate + ATP <=> D-Tagatose 1,6-bisphosphate + ADP (R03236, EC 2.7.1.11, 2.7.1.144). Catalysed by 6-phosphofructokinase 1: LPB68_18455; tagatose 6-phosphate kinase: LPB68_13820.
  D-Tagatose 6-phosphate <=> D-Tagatose 1,6-bisphosphate. CTP + D-Tagatose 6-phosphate <=> CDP + D-Tagatose 1,6-bisphosphate (R03237, EC 2.7.1.11). Catalysed by 6-phosphofructokinase 1: LPB68_18455.
  D-Tagatose 6-phosphate <=> D-Tagatose 1,6-bisphosphate. UTP + D-Tagatose 6-phosphate <=> UDP + D-Tagatose 1,6-bisphosphate (R03238, EC 2.7.1.11). Catalysed by 6-phosphofructokinase 1: LPB68_18455.
  D-Tagatose 6-phosphate <=> D-Tagatose 1,6-bisphosphate. ITP + D-Tagatose 6-phosphate <=> IDP + D-Tagatose 1,6-bisphosphate (R03239, EC 2.7.1.11). Catalysed by 6-phosphofructokinase 1: LPB68_18455.
  myo-Inositol 4-phosphate <=> myo-Inositol. myo-Inositol 4-phosphate + H2O <=> myo-Inositol + Orthophosphate (R01186, EC 3.1.3.25). Catalysed by myo-inositol-1(or 4)-monophosphatase: LPB68_15980.
  Glycerone <=> Glycerol. Glycerol + NAD+ <=> Glycerone + NADH + H+ (R01034, EC 1.1.1.6). Catalysed by glycerol dehydrogenase: gldA (LPB68_12810).
  Agmatine <=> N-Carbamoylputrescine. Agmatine + H2O <=> N-Carbamoylputrescine + Ammonia (R01416, EC 3.5.3.12). Catalysed by agmatine deiminase: LPB68_01235, LPB68_12900.
  N-Carbamoylputrescine <=> Putrescine. N-Carbamoylputrescine + H2O <=> Putrescine + CO2 + Ammonia (R01152, EC 3.5.1.53). Catalysed by N-carbamoylputrescine amidase: LPB68_12895.
  4-Aminobutyraldehyde <=> 4-Aminobutanoate. 4-Aminobutyraldehyde + NADP+ + H2O <=> 4-Aminobutanoate + NADPH + H+ (R01986, EC 1.2.1.3). Catalysed by aldehyde dehydrogenase (NAD+): LPB68_01350.
  4-Aminobutyraldehyde <=> 4-Aminobutanoate. 4-Aminobutyraldehyde + NAD+ + H2O <=> 4-Aminobutanoate + NADH + H+ (R02549, EC 1.2.1.3). Catalysed by aldehyde dehydrogenase (NAD+): LPB68_01350.
  Putrescine <=> N-Acetylputrescine. Acetyl-CoA + Putrescine <=> CoA + N-Acetylputrescine (R01154, EC 2.3.1.57). Catalysed by diamine N-acetyltransferase: LPB68_01190.
  Agmatine <=> N1-[(S)-3-amino-3-carboxypropyl]agmatine. N1-[(S)-3-amino-3-carboxypropyl]agmatine + NADP+ + H2O <=> Agmatine + L-Aspartate 4-semialdehyde + NADPH + H+ (R13291, EC 1.5.1.55). Catalysed by carboxyaminopropylagmatine dehydrogenase: LPB68_18245.
  N1-[(S)-3-amino-3-carboxypropyl]agmatine <=> N1-(3-Aminopropyl)agmatine. N1-[(S)-3-amino-3-carboxypropyl]agmatine <=> N1-(3-Aminopropyl)agmatine + CO2 (R13284, EC 4.1.1.127). Catalysed by carboxyaminopropylagmatine decarboxylase: LPB68_18250.
  3,4-Dihydroxymandelaldehyde <=> 3,4-Dihydroxyphenylethyleneglycol. 3,4-Dihydroxyphenylethyleneglycol + NAD+ <=> 3,4-Dihydroxymandelaldehyde + NADH + H+ (R04880, EC 1.1.1.1). Catalysed by S-(hydroxymethyl)glutathione dehydrogenase / alcohol dehydrogenase: LPB68_02290, LPB68_21515; acetaldehyde dehydrogenase / alcohol dehydrogenase: LPB68_04200.
  3'-Phosphoadenylyl sulfate <=> Adenylyl sulfate. 3'-Phosphoadenylyl sulfate + H2O <=> Adenylyl sulfate + Orthophosphate (R00508, EC 3.1.3.7). Catalysed by bifunctional oligoribonuclease and PAP phosphatase NrnA: LPB68_20070.
  D-Galactose <=> D-Tagatose (R13545, EC 5.3.1.4). Catalysed by L-arabinose isomerase: LPB68_02900.
  UDP-L-arabinose <=> UDP-L-arabinofuranose (R09009, EC 5.4.99.9). Catalysed by UDP-galactopyranose mutase: LPB68_12420.
  Arabinan <=> L-Arabinose. Arabinan + H2O <=> Arabinan + L-Arabinose (R01762, EC 3.2.1.55). Catalysed by alpha-L-arabinofuranosidase: LPB68_09200, LPB68_09740; arabinoxylan arabinofuranohydrolase: LPB68_10800, LPB68_18770.
  Lactose <=> alpha-D-Glucose + D-Galactose. Lactose + H2O <=> alpha-D-Glucose + D-Galactose (R01678, EC 3.2.1.23). Catalysed by beta-galactosidase: LPB68_09250, LPB68_10845, LPB68_18940.
  Raffinose <=> Sucrose. Raffinose + H2O <=> D-Galactose + Sucrose (R01103, EC 3.2.1.22). Catalysed by alpha-galactosidase: LPB68_08250, LPB68_17555, LPB68_18805, LPB68_21145.
  Melibiose <=> D-Glucose. Melibiose + H2O <=> D-Galactose + D-Glucose (R01101, EC 3.2.1.22). Catalysed by alpha-galactosidase: LPB68_08250, LPB68_17555, LPB68_18805, LPB68_21145.
  D-Gal alpha 1->6D-Gal alpha 1->6D-Glucose <=> D-Galactose. D-Gal alpha 1->6D-Gal alpha 1->6D-Glucose + H2O <=> D-Galactose + Melibiose (R05549, EC 3.2.1.22). Catalysed by alpha-galactosidase: LPB68_08250, LPB68_17555, LPB68_18805, LPB68_21145.
  Raffinose <=> Stachyose. Stachyose + H2O <=> Raffinose + D-Galactose (R03634, EC 3.2.1.22). Catalysed by alpha-galactosidase: LPB68_08250, LPB68_17555, LPB68_18805, LPB68_21145.
  sn-Glycerol 3-phosphate <=> Glycerone phosphate. sn-Glycerol 3-phosphate + NAD+ <=> Glycerone phosphate + NADH + H+ (R00842, EC 1.1.1.94). Catalysed by glycerol-3-phosphate dehydrogenase (NAD(P)+): LPB68_03630.
